One subsystem of 1121114.32.PATRIC.KEGGprot.bhi (csbl/cdifficile_diet_interactions), a genome-scale metabolic model of an organism or community that the file does not name: 7 reactions and 7 genes.
The model file names no subsystems; reactions are grouped by the subsystem or pathway that their identifiers have in BiGG, VMH, KEGG or MetaCyc, so a group may be only a fragment of its pathway.
The model names genes by KEGG entries, such as med:MELS_0437. These are probably homologs, not this organism's own genes.

reaction | equation | compartment | EC | gene rule | PMID
RXN-8889 | 4-Hydroxybutanoate + Acetyl-CoA <-> 4-Hydroxybutyryl-CoA + Acetate | cytosol | 2.8.3.- | med:MELS_0437 | -
Atp:Butanoate 1-Phosphotransferase | Butyrate + ATP <-> Butanoylphosphate + ADP | cytosol | 2.7.2.7 | bpro:PMF13cell1_00208 or caer:CSV91_01000 | -
(R,R)-Butane-2,3-diol:NAD+ oxidoreductase | BDOH + NAD <-> ACTN + NADH + H+ | cytosol | 1.1.1.4 | ssm:Spirs_3456 or bon:A361_16215 | -
(R)-Acetoin:NAD+ oxidoreductase | (-)-acetoin + NAD <-> DTYL + NADH + H+ | cytosol | 1.1.1.303 | ssm:Spirs_3456 or bon:A361_16215 | -
Vinylacetyl-CoA delta3-delta2-isomerase | 3-Butenoyl-CoA <-> Crotonyl-CoA | cytosol | 5.3.3.3 | bpro:PMF13cell1_01502 | -
rxn02527 | Butanal + NADH + H+ <-> n-Butanol + NAD | cytosol | 1.1.1.- | dmt:DESME_06855 | -
ENZRXN-201-RXN | NADPH + H+ + Butanal <-> NADP + n-Butanol | cytosol | 1.1.1.- | dmt:DESME_06855 | -

Genes: med:MELS_0437, bpro:PMF13cell1_00208, caer:CSV91_01000, ssm:Spirs_3456, bon:A361_16215, bpro:PMF13cell1_01502, dmt:DESME_06855

Subsystem: Butanoate metabolism